One subsystem of Path2Models BMID000000142698, a genome-scale metabolic model of Corynebacterium ulcerans 809: 7 reactions and 9 genes.
The model assigns no subsystems; reactions are grouped by the KEGG pathway of their KEGG reaction, so a group may be only a fragment of its pathway. Arrows are two-way because the pipeline did not curate directions.

1. Succinate-semialdehyde:NADP+ oxidoreductase, EC 1.2.1.16, 1.2.1.79
   2 H(+) + succinate(2-) + NADPH ⇌ 4-oxobutanoate + H2O + NADP(+)  (intracellular)
   Genes: CULC809_RS03515 or CULC809_RS10300 or CULC809_RS11025 or CULC809_RS11040

2. Succinate-semialdehyde:NAD+ oxidoreductase, EC 1.2.1.16, 1.2.1.24
   2 H(+) + NADH(2-) + succinate(2-) ⇌ 4-oxobutanoate + H2O + NAD(+)  (intracellular)
   Genes: CULC809_RS03515 or CULC809_RS10300 or CULC809_RS11025 or CULC809_RS11040

3. 3,4-dihydroxyphenylethyleneglycol:NAD+ oxidoreductase, EC 1.1.1.1
   3,4-dihydroxyphenylethyleneglycol + NAD(+) ⇌ H(+) + NADH(2-) + 3,4-dihydroxymandelaldehyde  (intracellular)
   Genes: adhP

4. 3-fumarylpyruvate fumarylhydrolase, EC 3.7.1.-, 3.7.1.20, 3.7.1.5
   H2O + 3-fumarylpyruvate ⇌ H(+) + pyruvate + fumarate(2-)  (intracellular)
   Genes: CULC809_RS01060

5. L-tyrosine:pyruvate aminotransferase, EC 2.6.1.58
   pyruvate + L-tyrosine zwitterion ⇌ 3-(4-hydroxyphenyl)pyruvate + L-alanine zwitterion  (intracellular)
   Genes: hisC or CULC809_RS07510 or cobC

6. L-tyrosine:2-oxoglutarate aminotransferase, EC 2.6.1.1, 2.6.1.5, 2.6.1.57, 2.6.1.9
   2-oxoglutarate + L-tyrosine zwitterion ⇌ 3-(4-hydroxyphenyl)pyruvate + L-glutamate  (intracellular)
   Genes: hisC or CULC809_RS07510 or cobC

7. L-Tyrosine:oxygen oxidoreductase (deaminating), EC 1.4.3.2
   H(+) + H2O + dioxygen + L-tyrosine zwitterion ⇌ H(+) + NH4(+) + 3-(4-hydroxyphenyl)pyruvate + hydrogen peroxide  (intracellular)
   Genes: hisC or CULC809_RS07510 or cobC

Genes: CULC809_RS03515, CULC809_RS10300, CULC809_RS11025, CULC809_RS11040, adhP, CULC809_RS01060, hisC, CULC809_RS07510, cobC

Subsystem: Tyrosine metabolism